One subsystem of PS_DRAM_gapfilled_D-Glucose (NJPBioInfoProjects/bf768_final_project_psimiae_database), a genome-scale metabolic model of an organism or community that the file does not name: 17 reactions and 19 genes.
The model file names no subsystems; reactions are grouped by the subsystem or pathway that their identifiers have in BiGG, VMH, KEGG or MetaCyc, so a group may be only a fragment of its pathway.

1. ATP:oxaloacetate carboxy-lyase (transphosphorylating;phosphoenolpyruvate-forming), EC 4.1.1.49
   ATP + Oxaloacetate => ADP + CO2 + Phosphoenolpyruvate  (cytosol)
   Genes: GCF_000698265.1_ASM69826v1_genomic.fna_assembly_NZ_CP007637.1_238_CDS

2. ATP:pyruvate 2-O-phosphotransferase, EC 2.7.1.40
   ADP + Phosphoenolpyruvate + H+ => ATP + Pyruvate  (cytosol)
   Genes: GCF_000698265.1_ASM69826v1_genomic.fna_assembly_NZ_CP007637.1_1734_CDS and GCF_000698265.1_ASM69826v1_genomic.fna_assembly_NZ_CP007637.1_4468_CDS

3. pyruvate:thiamin diphosphate acetaldehydetransferase (decarboxylating), EC 2.2.1.6, 1.2.4.1, 4.1.1.1
   Pyruvate + TPP + H+ => CO2 + 2-Hydroxyethyl-ThPP  (cytosol)
   Genes: GCF_000698265.1_ASM69826v1_genomic.fna_assembly_NZ_CP007637.1_439_CDS and GCF_000698265.1_ASM69826v1_genomic.fna_assembly_NZ_CP007637.1_2552_CDS and GCF_000698265.1_ASM69826v1_genomic.fna_assembly_NZ_CP007637.1_3406_CDS

4. 2-(alpha-Hydroxyethyl)thiamine diphosphate:lipoamide, EC 1.2.4.1
   Lipoamide + 2-Hydroxyethyl-ThPP => TPP + S-Acetyldihydrolipoamide  (cytosol)
   Genes: GCF_000698265.1_ASM69826v1_genomic.fna_assembly_NZ_CP007637.1_439_CDS and GCF_000698265.1_ASM69826v1_genomic.fna_assembly_NZ_CP007637.1_2552_CDS and GCF_000698265.1_ASM69826v1_genomic.fna_assembly_NZ_CP007637.1_3406_CDS

5. 2-phospho-D-glycerate hydro-lyase (phosphoenolpyruvate-forming), EC 4.2.1.11
   2-Phospho-D-glycerate <=> H2O + Phosphoenolpyruvate  (cytosol)
   Genes: GCF_000698265.1_ASM69826v1_genomic.fna_assembly_NZ_CP007637.1_1242_CDS

6. beta-D-Glucose 6-phosphate ketol-isomerase, EC 5.3.1.9
   beta-D-Glucose 6-phosphate <=> D-fructose-6-phosphate  (cytosol)
   Genes: GCF_000698265.1_ASM69826v1_genomic.fna_assembly_NZ_CP007637.1_4720_CDS

7. D-glucose-6-phosphate aldose-ketose-isomerase, EC 5.3.1.9
   D-glucose-6-phosphate <=> D-fructose-6-phosphate  (cytosol)
   Genes: GCF_000698265.1_ASM69826v1_genomic.fna_assembly_NZ_CP007637.1_4720_CDS

8. 2-Phospho-D-glycerate 2,3-phosphomutase, EC 5.4.2.1, 5.4.2.12, 5.4.2.11
   2-Phospho-D-glycerate <=> 3-Phosphoglycerate  (cytosol)
   Genes: GCF_000698265.1_ASM69826v1_genomic.fna_assembly_NZ_CP007637.1_316_CDS

9. ATP:3-phospho-D-glycerate 1-phosphotransferase, EC 2.7.2.3
   ATP + 3-Phosphoglycerate <=> ADP + 1,3-Bisphospho-D-glycerate  (cytosol)
   Genes: GCF_000698265.1_ASM69826v1_genomic.fna_assembly_NZ_CP007637.1_5222_CDS

10. D-glyceraldehyde-3-phosphate:ferredoxin oxidoreductase, EC 1.2.7.5, 1.2.7.6
   Reducedferredoxin + 3 H+ + 3-Phosphoglycerate => H2O + Oxidizedferredoxin + Glyceraldehyde3-phosphate  (cytosol)

11. D-glyceraldehyde 3-phosphate:NADP+ oxidoreductase, EC 1.2.1.9
   H2O + NADP + Glyceraldehyde3-phosphate => NADPH + 2 H+ + 3-Phosphoglycerate  (cytosol)
   Genes: GCF_000698265.1_ASM69826v1_genomic.fna_assembly_NZ_CP007637.1_3315_CDS

12. D-Glyceraldehyde-3-phosphate:NAD+ oxidoreductase(phosphorylating), EC 1.2.1.12, 1.2.1.59
   Phosphate + NAD + Glyceraldehyde3-phosphate => H+ + NADH + 1,3-Bisphospho-D-glycerate  (cytosol)

13. Ethanol:NAD+ oxidoreductase, EC 1.1.1.1, 1.1.1.71
   NAD + Ethanol <=> NADH + H+ + Acetaldehyde  (cytosol)
   Genes: GCF_000698265.1_ASM69826v1_genomic.fna_assembly_NZ_CP007637.1_1359_CDS

14. Ethanol:NADP+ oxidoreductase, EC 1.1.1.71, 1.1.1.2
   NADP + Ethanol <=> NADPH + H+ + Acetaldehyde  (cytosol)
   Genes: GCF_000698265.1_ASM69826v1_genomic.fna_assembly_NZ_CP007637.1_2214_CDS and GCF_000698265.1_ASM69826v1_genomic.fna_assembly_NZ_CP007637.1_4213_CDS

15. Acetate:CoA ligase (AMP-forming), EC 6.2.1.1
   ATP + CoA + Acetate => PPi + AMP + Acetyl-CoA + H+  (cytosol)
   Genes: GCF_000698265.1_ASM69826v1_genomic.fna_assembly_NZ_CP007637.1_4296_CDS and GCF_000698265.1_ASM69826v1_genomic.fna_assembly_NZ_CP007637.1_4721_CDS

16. alpha-D-Glucose 1-phosphate 1,6-phosphomutase, EC 5.4.2.5, 5.4.2.2
   Glucose-1-phosphate <=> D-glucose-6-phosphate  (cytosol)
   Genes: GCF_000698265.1_ASM69826v1_genomic.fna_assembly_NZ_CP007637.1_2652_CDS

17. D-glucose 1-epimerase, EC 5.1.3.3
   D-Glucose <=> beta-D-Glucose  (cytosol)
   Genes: GCF_000698265.1_ASM69826v1_genomic.fna_assembly_NZ_CP007637.1_3441_CDS and GCF_000698265.1_ASM69826v1_genomic.fna_assembly_NZ_CP007637.1_2176_CDS

Genes: GCF_000698265.1_ASM69826v1_genomic.fna_assembly_NZ_CP007637.1_238_CDS, GCF_000698265.1_ASM69826v1_genomic.fna_assembly_NZ_CP007637.1_439_CDS, GCF_000698265.1_ASM69826v1_genomic.fna_assembly_NZ_CP007637.1_2552_CDS, GCF_000698265.1_ASM69826v1_genomic.fna_assembly_NZ_CP007637.1_3406_CDS, GCF_000698265.1_ASM69826v1_genomic.fna_assembly_NZ_CP007637.1_1734_CDS, GCF_000698265.1_ASM69826v1_genomic.fna_assembly_NZ_CP007637.1_4468_CDS, GCF_000698265.1_ASM69826v1_genomic.fna_assembly_NZ_CP007637.1_4720_CDS, GCF_000698265.1_ASM69826v1_genomic.fna_assembly_NZ_CP007637.1_5222_CDS, GCF_000698265.1_ASM69826v1_genomic.fna_assembly_NZ_CP007637.1_316_CDS, GCF_000698265.1_ASM69826v1_genomic.fna_assembly_NZ_CP007637.1_1359_CDS, GCF_000698265.1_ASM69826v1_genomic.fna_assembly_NZ_CP007637.1_1242_CDS, GCF_000698265.1_ASM69826v1_genomic.fna_assembly_NZ_CP007637.1_4296_CDS, GCF_000698265.1_ASM69826v1_genomic.fna_assembly_NZ_CP007637.1_4721_CDS, GCF_000698265.1_ASM69826v1_genomic.fna_assembly_NZ_CP007637.1_3315_CDS, GCF_000698265.1_ASM69826v1_genomic.fna_assembly_NZ_CP007637.1_2652_CDS, GCF_000698265.1_ASM69826v1_genomic.fna_assembly_NZ_CP007637.1_3441_CDS, GCF_000698265.1_ASM69826v1_genomic.fna_assembly_NZ_CP007637.1_2176_CDS, GCF_000698265.1_ASM69826v1_genomic.fna_assembly_NZ_CP007637.1_2214_CDS, GCF_000698265.1_ASM69826v1_genomic.fna_assembly_NZ_CP007637.1_4213_CDS

Subsystem: Glycolysis / Gluconeogenesis